One subsystem of HS (PaulineGHG/aucomana), a genome-scale metabolic model of an organism or community that the file does not name: 4 reactions and 4 genes.

- a [prolipoprotein]-L-cysteine + an L-1-phosphatidyl-sn-glycerol -> a [prolipoprotein]-S-1,2-diacyl-sn-glyceryl-L-cysteine + sn-glycerol 1-phosphate + H+ in the cytosol. prolipoprotein diacylglyceryl transferase, encoded by CP000802_1_2967.
- a [prolipoprotein]-S-1,2-diacyl-sn-glyceryl-L-cysteine + H2O -> a lipoprotein signal peptide + an (S-diacyl-sn-glyceryl)-L-cysteinyl-[apolipoprotein] in the cytosol. signal peptidase II, encoded by CP000802_1_0029.
- an (S-diacyl-sn-glyceryl)-L-cysteinyl-[apolipoprotein] + a phosphoglyceride -> an N-acyl-(S-diacyl-sn-glyceryl)-L-cysteinyl-[lipoprotein] + a 1-lyso-phospholipid + H+ in the cytosol. apolipoprotein N-acyltransferase, encoded by CP000802_1_0703.
- a lipoprotein signal peptide + H2O -> a peptide in the cytosol. RXN0-3201, encoded by CP000802_1_1842.

Genes: CP000802_1_0029, CP000802_1_0703, CP000802_1_2967, CP000802_1_1842

Subsystem: lipoprotein posttranslational modification